Fatty acid ester pathway in Saccharomyces cerevisiae S288C
Subsystem of The Consensus Genome-Scale Metabolic Model of Yeast (hongzhonglu/digital_cell_course), a genome-scale metabolic model of Saccharomyces cerevisiae S288C. It holds 35 reactions and 26 genes.

reaction | equation | compartment | EC | gene rule | PMID
alcohol acyltransferase (hexanoyl-CoA) | ethanol + hexanoyl-CoA <-> CoA + ethyl hexanoate | mitochondrion | 2.3.1.84 | EHT1 or EEB1 | -
alcohol acyltransferase (octanoyl-CoA) | ethanol + octanoyl-CoA <-> CoA + ethyl octanoate | mitochondrion | 2.3.1.84 | EHT1 or EEB1 | -
alcohol acyltransferase (butyryl-CoA) | ethanol + butanoyl-CoA <-> CoA + ethyl butanoate | mitochondrion | 2.3.1.84 | EHT1 or EEB1 | -
alcohol acetyltransferase (hexanol) | acetyl-CoA + hexanol <-> CoA + hexyl acetate | mitochondrion | 2.3.1.84 | ATF2 or ATF1 or EAT1 | -
alcohol acyltransferase (decanoyl-CoA) | ethanol + decanoyl-CoA <-> CoA + ethyl decanoate | mitochondrion | 2.3.1.84 | EHT1 or EEB1 | -
mitochondrial ethanol O-acetyltransferase | acetyl-CoA + ethanol -> CoA + ethyl acetate | mitochondrion | 2.3.1.268 | EAT1 | -
pyruvate decarboxylase (aldedyde-forming) | 2-oxobutanoate + H+ -> CO2 + propanal | cytoplasm | 4.1.1.1 | PDC6 or PDC1 or PDC5 | -
aldehyde dehydrogenase (1-propanol, NAD) | H+ + NADH + propanal -> NAD + propanol | cytoplasm | 1.1.1.-, 1.1.1.1, 1.1.1.284 | ADH5 or SFA1 or ADH1 | -
alcohol acetyltransferase (propanol) | acetyl-CoA + propanol -> CoA + propyl acetate | cytoplasm | 2.3.1.84 | ATF2 or ATF1 or EAT1 | -
aldehyde dehydrogenase (1-propanol, NADP) | H+ + NADPH + propanal -> NADP(+) + propanol | cytoplasm | 1.1.1.-, 1.1.1.2 | ADH7 or YPR1 or ADH6 | -
aldehyde dehydrogenase | H2O + NAD + propanal <-> H+ + NADH + propionate | cytoplasm | 1.2.1.5 | ALD2 or ALD3 or ALD4 | -
aldehyde dehydrogenase (1-propanol, NAD) | H+ + NADH + propanal -> NAD + propanol | mitochondrion | 1.1.1.1 | ADH4 or ADH3 | -
2-oxo acid decarboxylase | 4-methylthio-2-oxobutanoate + H+ <-> CO2 + methional | cytoplasm | 4.1.1.1 | ARO9 | -
aldehyde dehydrogenase (methionol, NAD) | H+ + NADH + methional -> NAD + methionol | cytoplasm | 1.1.1.-, 1.1.1.1, 1.1.1.284 | ADH5 or SFA1 or ADH1 | -
alcohol acetyltransferase (methionol) | acetyl-CoA + methionol -> CoA + methionyl acetate | cytoplasm | 2.3.1.84 | ATF2 or ATF1 or EAT1 | -
aldehyde dehydrogenase (methionol, NADP) | H+ + NADPH + methional -> NADP(+) + methionol | cytoplasm | 1.1.1.-, 1.1.1.2 | ADH7 or YPR1 or ADH6 | -
aldehyde dehydrogenase (methionol, NAD) | H+ + NADH + methional -> NAD + methionol | mitochondrion | 1.1.1.1 | ADH4 or ADH3 | -
pyruvate decarboxylase (hydroxy-phenyl) | 3-(4-hydroxyphenyl)pyruvate + H+ -> CO2 + (4-hydroxyphenyl)acetaldehyde | cytoplasm | 4.1.1.1 | PDC6 or PDC1 or PDC5 | -
aldehyde dehydrogenase (tyrosol, NAD) | H+ + NADH + (4-hydroxyphenyl)acetaldehyde -> NAD + tyrosol | cytoplasm | 1.1.1.-, 1.1.1.1, 1.1.1.284 | ADH5 or SFA1 or ADH1 | -
alcohol acetyltransferase (tyrosol) | acetyl-CoA + tyrosol -> CoA + tyrosyl acetate | cytoplasm | 2.3.1.84 | ATF2 or ATF1 or EAT1 | -
aldehyde dehydrogenase (tyrosol, NADP) | H+ + NADPH + (4-hydroxyphenyl)acetaldehyde -> NADP(+) + tyrosol | cytoplasm | 1.1.1.-, 1.1.1.2 | ADH7 or YPR1 or ADH6 | -
aldehyde dehydrogenase (tyrosol, NAD) | H+ + NADH + (4-hydroxyphenyl)acetaldehyde -> NAD + tyrosol | mitochondrion | 1.1.1.1 | ADH4 or ADH3 | -
short-chain-fatty-acid-CoA ligase (propionate) | ATP + CoA + propionate <-> AMP + diphosphate + propionyl-CoA | peroxisome | 6.2.1.3 | FAA1 or FAA2 or FAA3 or FAA4 | -
alcohol acyltransferase (propionyl-CoA) | ethanol + propionyl-CoA <-> CoA + ethyl propionate | mitochondrion | 2.3.1.84 | EHT1 or EEB1 | -
ethyl-(2S)-lactate esterase, c | (S)-lactate + ethanol + H+ <-> H2O + ethyl (2S)-lactate | cytoplasm | 3.1.-.- | IAH1 | -
ethyl-(2R)-lactate esterase, c | (R)-lactate + ethanol + H+ <-> H2O + ethyl (2R)-lactate | cytoplasm | 3.1.-.- | IAH1 | -
diethyl-succinate esterase, c | 2 ethanol + 2 H+ + succinate <-> 2 H2O + diethyl succinate | cytoplasm | 3.1.-.- | IAH1 | -
monoethyl-succinate esterase, c | ethanol + H+ + succinate <-> H2O + monoethyl succinate | cytoplasm | 3.1.-.- | IAH1 | -
ethyl-benzoate esterase, c | ethanol + H+ + Benzoate <-> H2O + ethyl benzoate | cytoplasm | 3.1.-.- | IAH1 | -
ethyl-pyruvate esterase, c | ethanol + H+ + pyruvate <-> H2O + ethyl pyruvate | cytoplasm | 3.1.-.- | IAH1 | -
benzyl-acetate esterase, c | acetate + H+ + benzyl alcohol <-> H2O + benzyl acetate | cytoplasm | 3.1.-.- | IAH1 | -
isobutyraldehyde dehydrogenase, c | H2O + isobutyraldehyde + NAD <-> 2 H+ + NADH + isobutyrate | cytoplasm | 1.2.1.3 | ALD4 or ALD6 | -
ethyl-isobutyrate esterase, c | ethanol + H+ + isobutyrate <-> H2O + ethyl isobutyrate | cytoplasm | 3.1.-.- | IAH1 | -
2-methylbutanal dehydrogenase, c | 2-methylbutanal + H2O + NAD <-> 2 H+ + NADH + 2-methylbutyrate | cytoplasm | 1.2.1.3 | ALD4 or ALD6 | -
ethyl-2-methylbutyrate esterase, c | ethanol + H+ + 2-methylbutyrate <-> H2O + ethyl 2-methylbutyrate | cytoplasm | 3.1.-.- | IAH1 | -

Genes: EHT1, EEB1, ATF2, ATF1, EAT1, PDC6, PDC1, PDC5, ADH5, SFA1, ADH1, ADH4, ADH3, ADH7, YPR1, ADH6, ARO9, ALD2, ALD3, ALD4, FAA1, FAA2, FAA3, FAA4, IAH1, ALD6